Cardiolipin Biosynthesis CL(16:1(9Z)/18:2(9Z,12Z)/18:4(6Z,9Z,12Z,15Z)/18:0) (SMP0210299)

Organism: Homo sapiens
Category: Metabolite Pathway / Metabolic

Summary
Cardiolipin (CL) is an important component of the inner mitochondrial membrane where it constitutes about 20% of the total lipid composition. It is essential for the optimal function of numerous enzymes that are involved in mitochondrial energy metabolism (Wikipedia). Cardiolipin biosynthesis occurs mainly in the mitochondria, but there also exists an alternative synthesis route for CDP-diacylglycerol that takes place in the endoplasmic reticulum. This second route may supplement this pathway. All membrane-localized enzymes are coloured dark green in the image. First, dihydroxyacetone phosphate (or glycerone phosphate) from glycolysis is used by the cytosolic enzyme glycerol-3-phosphate dehydrogenase [NAD(+)] to synthesize sn-glycerol 3-phosphate. Second, the mitochondrial outer membrane enzyme glycerol-3-phosphate acyltransferase esterifies an acyl-group to the sn-1 position of sn-glycerol 3-phosphate to form 1-acyl-sn-glycerol 3-phosphate (lysophosphatidic acid or LPA). Third, the enzyme 1-acyl-sn-glycerol-3-phosphate acyltransferase converts LPA into phosphatidic acid (PA or 1,2-diacyl-sn-glycerol 3-phosphate) by esterifying an acyl-group to the sn-2 position of the glycerol backbone. PA is then transferred to the inner mitochondrial membrane to continue cardiolipin synthesis. Fourth, magnesium-dependent phosphatidate cytidylyltransferase catalyzes the conversion of PA into CDP-diacylglycerol. Fifth, CDP-diacylglycerol--glycerol-3-phosphate 3-phosphatidyltransferase synthesizes phosphatidylglycerophosphate (PGP). Sixth, phosphatidylglycerophosphatase and protein-tyrosine phosphatase dephosphorylates PGP to form phosphatidylglycerol (PG). Last, cardiolipin synthase catalyzes the synthesis of cardiolipin by transferring a phosphatidyl group from a second CDP-diacylglycerol to PG. It requires a divalent metal cation cofactor.

Reactions among these elements
1. Dihydroxyacetone phosphate + NADH => Glycerol 3-phosphate + NAD; catalysed by Glycerol-3-phosphate dehydrogenase [NAD(+)], cytoplasmic (GPD1)
2. LysoPA(16:1(9Z)/0:0) + Linoleoyl-CoA => PA(16:1(9Z)/18:2(9Z,12Z)) + Coenzyme A; catalysed by 1-Acyl-sn-glycerol-3-phosphate acyltransferase epsilon (AGPAT5)
3. Cytidine triphosphate + PA(16:1(9Z)/18:2(9Z,12Z)) => Pyrophosphate + CDP-DG(16:1(9Z)/18:2(9Z,12Z)); catalysed by Phosphatidate cytidylyltransferase 2 (CDS2)
4. CDP-DG(16:1(9Z)/18:2(9Z,12Z)) + Glycerol 3-phosphate => PGP(16:1(9Z)/18:2(9Z,12Z)) + Cytidine monophosphate; catalysed by CDP-diacylglycerol--glycerol-3-phosphate 3-phosphatidyltransferase, mitochondrial (PGS1)

Proteins
Glycerol-3-phosphate dehydrogenase [NAD(+)], cytoplasmic (GPD1, P21695); 1-Acyl-sn-glycerol-3-phosphate acyltransferase epsilon (AGPAT5, Q9NUQ2); Phosphatidate cytidylyltransferase 2 (CDS2, O95674); CDP-diacylglycerol--glycerol-3-phosphate 3-phosphatidyltransferase, mitochondrial (PGS1, Q32NB8); Phosphatidylglycerophosphatase and protein-tyrosine phosphatase 1 (PTPMT1, Q8WUK0); Cardiolipin synthase (CRLS1, Q9UJA2); Glycerol-3-phosphate acyltransferase

Genes in the diagram
GPAM

Metabolites
CDP-DG(16:1(9Z)/18:2(9Z,12Z)); Coenzyme A; Cytidine monophosphate; Cytidine triphosphate; Dihydroxyacetone phosphate; Glycerol 3-phosphate; Hydrogen Ion; Linoleoyl-CoA; LysoPA(16:1(9Z)/0:0); NAD; NADH; PA(16:1(9Z)/18:2(9Z,12Z)); PG(16:0/16:0); PGP(16:1(9Z)/18:2(9Z,12Z)); Phosphate; Pyrophosphate; Water

References
PMID 16678169, PMID 21173190, PMID 22409430, PMID 18238778, PMID 24549054, PMID 7772607, PMID 14702039, PMID 17974005